faecalibacterium_taiwanense (brovolia/bacmodel): sitosterol degradation to androstenedione
Organism: Faecalibacterium taiwanense
19 reactions and 1 gene.

1. Succinyl-CoA:acetyl-CoA C-acyltransferase (rxn00598_c0), EC 2.3.1.16, 2.3.1.9
   CoA + 3-Oxoadipyl-CoA -> Acetyl-CoA + Succinyl-CoA  (cytosol)
   Genes: scaffold2_size492260_286

2. acetyl-CoA:propanoyl-CoA 2-C-acetyltransferase (rxn00676_c0), EC 2.3.1.16, 2.3.1.9
   Acetyl-CoA + Propionyl-CoA <-> CoA + 2-Methylacetoacetyl-CoA  (cytosol)
   Genes: scaffold2_size492260_286

3. butanoyl-CoA:acetyl-CoA C-butanoyltransferase (rxn00874_c0), EC 2.3.1.16, 2.3.1.9
   Acetyl-CoA + Butyryl-CoA <-> CoA + 3-Oxohexanoyl-CoA  (cytosol)
   Genes: scaffold2_size492260_286

4. Octanoyl-CoA:acetyl-CoA C-acyltransferase (rxn02680_c0), EC 2.3.1.16, 2.3.1.9
   Acetyl-CoA + Octanoyl-CoA <-> CoA + 3-Oxodecanoyl-CoA  (cytosol)
   Genes: scaffold2_size492260_286

5. myristoyl-CoA:acetylCoA C-myristoyltransferase (rxn02804_c0), EC 2.3.1.16, 2.3.1.9
   Acetyl-CoA + Myristoyl-CoA <-> CoA + 3-Oxopalmitoyl-CoA  (cytosol)
   Genes: scaffold2_size492260_286

6. Decanoyl-CoA:acetyl-CoA C-acyltransferase (rxn03243_c0), EC 2.3.1.16, 2.3.1.9
   Acetyl-CoA + Decanoyl-CoA <-> CoA + 3-Oxododecanoyl-CoA  (cytosol)
   Genes: scaffold2_size492260_286

7. Hexanoyl-CoA:acetyl-CoA C-acyltransferase (rxn03248_c0), EC 2.3.1.16, 2.3.1.9
   Acetyl-CoA + Hexanoyl-CoA <-> CoA + 3-Oxooctanoyl-CoA  (cytosol)
   Genes: scaffold2_size492260_286

8. rxn03796 (rxn03796_c0), EC 2.3.1.16, 2.3.1.9
   CoA + Benzoyl acetyl-CoA <-> H+ + Acetyl-CoA + Benzoyl-CoA  (cytosol)
   Genes: scaffold2_size492260_286

9. Acyl-CoA:acetyl-CoA C-acyltransferase (rxn05831_c0), EC 2.3.1.16, 2.3.1.9
   Acetyl-CoA + Acyl-CoA <-> CoA + 3-Oxoacyl-CoA  (cytosol)
   Genes: scaffold2_size492260_286

10. Lauroyl-CoA:acetyl-CoA C-acyltransferase (rxn06510_c0), EC 2.3.1.16, 2.3.1.9
   Acetyl-CoA + Lauroyl-CoA <-> CoA + 3-Oxotetradecanoyl-CoA  (cytosol)
   Genes: scaffold2_size492260_286

11. rxn07681 (rxn07681_c0), EC 2.3.1.16, 2.3.1.9
   Acetyl-CoA + OPC6-CoA <-> CoA + 3-Oxo-OPC8-CoA  (cytosol)
   Genes: scaffold2_size492260_286

12. rxn07685 (rxn07685_c0), EC 2.3.1.16, 2.3.1.9
   Acetyl-CoA + OPC4-CoA <-> CoA + 3-Oxo-OPC6-CoA  (cytosol)
   Genes: scaffold2_size492260_286

13. rxn07689 (rxn07689_c0), EC 2.3.1.16, 2.3.1.9
   Acetyl-CoA + (+)-7-Isojasmonic acid CoA <-> CoA + 3-Oxo-OPC4-CoA  (cytosol)
   Genes: scaffold2_size492260_286

14. rxn07727 (rxn07727_c0), EC 2.3.1.16, 2.3.1.9
   Acetyl-CoA + (4Z,7Z,10Z,13Z,16Z,19Z)-Docosahexaenoyl-CoA <-> CoA + (6Z,9Z,12Z,15Z,18Z,21Z)-3-Oxotetracosahexa-6,9,12,15,18,21-enoyl-CoA  (cytosol)
   Genes: scaffold2_size492260_286

15. rxn07743 (rxn07743_c0), EC 2.3.1.16, 2.3.1.9
   Acetyl-CoA + (4Z,7Z,10Z,13Z,16Z)-Docosapentaenoyl-CoA <-> CoA + (6Z,9Z,12Z,15Z,18Z)-3-Oxotetracosapenta-6,9,12,15,18-enoyl-CoA  (cytosol)
   Genes: scaffold2_size492260_286

16. 7-methyl-3-oxo-6-octenoyl-CoA:acetyl-CoA C-acyltransferase (rxn07880_c0), EC 2.3.1.16, 2.3.1.9
   CoA + 7-Methyl-3-oxo-6-octenoyl-CoA <-> Acetyl-CoA + 5-Methylhex-4-enoyl-CoA  (cytosol)
   Genes: scaffold2_size492260_286

17. 3-methylcrotonyl-CoA:acetyl-CoA C-acyltransferase (rxn07884_c0), EC 2.3.1.16, 2.3.1.9
   CoA + 5-Methyl-3-oxo-4-hexenoyl-CoA <-> H+ + Acetyl-CoA + Dimethylacryloyl-CoA  (cytosol)
   Genes: scaffold2_size492260_286

18. acetyl-CoA C-acyltransferase, putative / 3-ketoacyl-CoA thiolase, putative (rxn03288_c0), EC 2.3.1.16, 2.3.1.9
   CoA + 3alpha,7alpha-Dihydroxy-5beta-24-oxocholestanoyl-CoA -> Propionyl-CoA + Chenodeoxyglycocholoyl-CoA  (cytosol)
   Genes: scaffold2_size492260_286

19. 3-ketoacyl-CoA thiolase (rxn08767_c0), EC 2.3.1.16, 2.3.1.9
   CoA + 3-Oxostearoyl-CoA -> H+ + Acetyl-CoA + Palmitoyl-CoA  (cytosol)
   Genes: scaffold2_size492260_286